Exchange and demand reactions in Corynebacterium accolens ATCC 49725
Subsystem of EMBL GEMs Corynebacterium accolens ATCC 49725, a genome-scale metabolic model of Corynebacterium accolens ATCC 49725. It holds 112 reactions.

Boundary reactions, extracellular space, both ways: D-Glucose; H2O; H+; L-Leucine; 3 Hydroxyphenylacetic acid; 3-Methylbutanoic acid; 3-Oxoadipate; L-Alanine; 4-Hydroxy-L-threonine; Chloride; L-alanine-D-glutamate-meso-2,6-diaminoheptanedioate-D-alanine; 4-Aminobutanoate; Acetoacetate; Acetaldehyde; Choline; N-Acetylneuraminate; Phosphate; R Acetoin; Acetyl-cystine-bimane; Ammonium; 2-Oxoglutarate; L-Malate; L-Asparagine; D-Alanine; L-Glutamine; L-Serine; L-Threonine; Cys-Gly; N-Acetyl-D-glucosamine(anhydrous)N-Acetylmuramic acid; Fe3+; L-Aspartate; Arsenite; Arsenate; Potassium; L-Proline; Beta-Alanine; Bimane; Benzoate; Calcium; Citrate; Magnesium; Mn2+; Co2+; Zinc; Succinate; Formate; CO2; Cu2+; O2; L-Glutamate; Cytidine; Decanoate (n-C10:0); Deoxycytidine; D-Lactate; Octadecenoate (n-C18:1); Ethanolamine; Formaldehyde; Fe2+; Enterochelin; Fe-enterobactin; Folate; D-Fructose; Fumarate; D-Galactose; D-Gluconate; D Gluconate; D-Glucuronate; D-Glyceraldehyde; Glycine betaine; Glycolate; Glycerol; Guanine; Hydrogen sulfide; Protoheme; Hypoxanthine; Hexanoate (n-C6:0); Taurine; L-Isoleucine; Myo-Inositol; Lactose; L-Lactate; D-Mannose; L-Methionine; Molybdate; Nitrous oxide; Nitrite; UMP; Nitrate; Nitric oxide; Uridine; Undecaprenyl diphosphate galactose-rhamnose-mannose-abequose-acetyl; Octanoate (n-C8:0); Phenylacetic acid; (R)-Pantothenate; Propionate (n-C3:0); Putrescine; Sulfate; Urate; L-Valine; Spermidine; Urea; Salmochelin-S4-Fe-III; Salmochelin-S4; Shikimate; Sulfur; Thymidine; Uracil; Xanthine.
Boundary reactions, cytosol, leaves the system: 4-Hydroxy-benzyl alcohol; Bis-molybdopterin guanine dinucleotide; 4-hydroxy-5-methyl-3(2H)-furanone; Siroheme.